# Oxidative phosphorylation - Staphylococcus aureus subsp. aureus VC40
KEGG pathway suv00190
Organism: Staphylococcus aureus subsp. aureus VC40 (Prokaryotes > Bacteria > Bacilli > Staphylococcus)
The steps and any description are KEGG's general ones. This genome's genes are matched to them by orthology.
Class: Metabolism > Energy metabolism

Reactions:
Succinate + Quinone => Fumarate + Hydroquinone. Quinone + Succinate <=> Hydroquinone + Fumarate (R02164, EC 1.3.5.1). Catalysed by succinate dehydrogenase flavoprotein subunit: sdhA (SAVC_04905); succinate dehydrogenase iron-sulfur subunit: sdhB (SAVC_04910); succinate dehydrogenase cytochrome b subunit: SAVC_04900.

Other genes on the map:
SAVC_03880: NADH dehydrogenase, putative [K03885; EC 1.6.5.9]
SAVC_04745: protoheme IX farnesyltransferase [K02257; EC 2.5.1.141]
SAVC_04740: cytochrome oxidase assembly protein [K02259; EC 1.17.99.9]
SAVC_04455: cytochrome c oxidase subunit IV [K02829; EC 7.1.1.5]
SAVC_04460: quinol oxidase, subunit III [K02828; EC 7.1.1.5]
SAVC_04465: quinol oxidase, subunit I [K02827; EC 7.1.1.5]
SAVC_04470: quinol oxidase, subunit II [K02826; EC 7.1.1.5]
SAVC_04590: cytochrome d ubiquinol oxidase, subunit I [K00425; EC 7.1.1.7]
SAVC_04595: cytochrome d ubiquinol oxidase subunit II [K00426; EC 7.1.1.7]
SAVC_09400: F0F1 ATP synthase subunit alpha [K02111; EC 7.1.2.2, 7.2.2.1]
SAVC_09390: F0F1 ATP synthase subunit beta [K02112; EC 7.1.2.2, 7.2.2.1]
SAVC_09395: F0F1 ATP synthase subunit gamma [K02115]
SAVC_09405: F0F1 ATP synthase subunit delta [K02113]
atpC (SAVC_09385): F0F1 ATP synthase subunit epsilon [K02114]
SAVC_09420: F0F1 ATP synthase subunit
SAVC_09410: F0F1 ATP synthase subunit
SAVC_09415: F0F1 ATP synthase subunit

Modules complete in this genome:
Cytochrome aa3-600 menaquinol oxidase (M00416)
F-type ATPase, prokaryotes and chloroplasts (M00157)
